Organism: Rattus norvegicus
Category: Metabolic

Steps:
1. NADH + Dihydroxyacetone phosphate + Hydrogen Ion => NAD + Glycerol 3-phosphate; catalysed by Glycerol-3-phosphate dehydrogenase [NAD(+)], cytoplasmic (Gpd1l)
2. Gondoyl-CoA + Glycerol 3-phosphate => Coenzyme A + LPA(20:1(11Z)/0:0); catalysed by Glycerol-3-phosphate acyltransferase 2, mitochondrial (Gpat2)
3. Transport: LPA(20:1(11Z)/0:0) [Mitochondrial Outer Membrane] => LPA(20:1(11Z)/0:0) [Endoplasmic Reticulum Membrane]
4. Eicosapentaenoyl-CoA + LPA(20:1(11Z)/0:0) => Coenzyme A + PA(20:1(11Z)/20:5(5Z,8Z,11Z,14Z,17Z)); catalysed by 1-acylglycerol-3-phosphate O-acyltransferase 1
5. Water + PA(20:1(11Z)/20:5(5Z,8Z,11Z,14Z,17Z)) => DG(20:1(11Z)/20:5(5Z,8Z,11Z,14Z,17Z)/0:0) + Phosphate; catalysed by Lipin 2
6. Clupanodonoyl-CoA + DG(20:1(11Z)/20:5(5Z,8Z,11Z,14Z,17Z)/0:0) => TG(20:1(11Z)/20:5(5Z,8Z,11Z,14Z,17Z)/22:5(7Z,10Z,13Z,16Z,19Z)) + Coenzyme A; catalysed by Diacylglycerol O-acyltransferase (Dgat1)

Linked pathways:
Glycolysis via Dihydroxyacetone phosphate

Proteins:
Glycerol-3-phosphate dehydrogenase [NAD(+)] (Gpd1l, D3ZAP9); Glycerol-3-phosphate acyltransferase 2, mitochondrial (Gpat2, D3ZI76); 1-acylglycerol-3-phosphate O-acyltransferase 1; Lipin 2; Diacylglycerol O-acyltransferase 1 (Dgat1, Q9ERM3)

Metabolites:
Clupanodonoyl-CoA; Coenzyme A; DG(20:1(11Z)/20:5(5Z,8Z,11Z,14Z,17Z)/0:0); Dihydroxyacetone phosphate; Eicosapentaenoyl-CoA; Glycerol 3-phosphate; Gondoyl-CoA; Hydrogen Ion; LPA(20:1(11Z)/0:0); NAD; NADH; PA(20:1(11Z)/20:5(5Z,8Z,11Z,14Z,17Z)); Phosphate; TG(20:1(11Z)/20:5(5Z,8Z,11Z,14Z,17Z)/22:5(7Z,10Z,13Z,16Z,19Z)); Water

Description:
A triglyceride (TG, triacylglycerol, TAG, or triacylglyceride) is an ester derived from glycerol and three fatty acids. Triglycerides are the main constituents of body fat in humans and other animals, as well as vegetable fat. They are also present in the blood to enable the bidirectional transference of adipose fat and blood glucose from the liver, and are a major component of human skin oils (Wikipedia). De novo biosynthesis of triglycerides is also known as the phosphatidic acid pathway, and it is mainly associated with the liver and adipose tissue. All membrane-localized enzymes are coloured dark green in the image. First, dihydroxyacetone phosphate (or glycerone phosphate) from glycolysis is used by the cytosolic enzyme glycerol-3-phosphate dehydrogenase [NAD(+)] to synthesize sn-glycerol 3-phosphate. Second, the mitochondrial outer membrane enzyme glycerol-3-phosphate acyltransferase esterifies an acyl-group to the sn-1 position of sn-glycerol 3-phosphate to form 1-acyl-sn-glycerol 3-phosphate (lysophosphatidic acid or LPA). The next three steps are localized to the endoplasmic reticulum membrane. The enzyme 1-acyl-sn-glycerol-3-phosphate acyltransferase converts LPA into phosphatidic acid (1,2-diacyl-sn-glycerol 3-phosphate) by esterifying an acyl-group to the sn-2 position of the glycerol backbone. Next, magnesium-dependent phosphatidate phosphatase catalyzes the conversion of phosphatidic acid into diacylglycerol. Last, the enzyme diacylglycerol O-acyltransferase synthesizes triacylglycerol from diacylglycerol and a fatty acyl-CoA.

Pathway: De Novo Triacylglycerol Biosynthesis TG(20:1(11Z)/20:5(5Z,8Z,11Z,14Z,17Z)/22:5(7Z,10Z,13Z,16Z,19Z)) (SMP0091696, PW092717)